Pathway: Pyrimidine metabolism - Mycoplasmoides genitalium M6282
KEGG pathway mgq00240
Organism: Mycoplasmoides genitalium M6282 (Prokaryotes > Bacteria > Mycoplasmatota > Mycoplasmoides)
Genes are placed on KEGG's reference pathway by orthology. The organism may not use every step.
Class: Metabolism > Nucleotide metabolism

[Pyrimidine deoxyribonucleotide biosynthesis, UDP => dTTP (module M00938, partly present)]
Step 1: UDP => dUDP. dUDP + Thioredoxin disulfide + H2O <=> Thioredoxin + UDP (R02018, EC 1.17.4.1). Catalysed by ribonucleoside-diphosphate reductase alpha chain: CM3_01465; ribonucleoside-diphosphate reductase beta chain: nrdF (CM3_01455).
Step 2: dUDP <=> dUTP. Reaction R02331. No gene is listed for this step.
Step 3: dUTP => dUMP. Reaction R02100. No gene is listed for this step.
Step 4: dUMP => dTMP. dUMP + 5,10-Methylenetetrahydrofolate <=> Dihydrofolate + dTMP (R02101, EC 2.1.1.45). Catalysed by thymidylate synthase: thyA (CM3_01445).
Step 5: dTMP => dTDP. ATP + dTMP <=> ADP + dTDP (R02094, EC 2.7.4.9). Catalysed by dTMP kinase: CM3_00030.
Step 6: dTDP <=> dTTP. Reaction R02093. No gene is listed for this step.

[Further reactions]
- UMP <=> UDP. ATP + UMP <=> ADP + UDP (R00158, EC 2.7.4.22). Catalysed by uridylate kinase: CM3_02685.
- Uracil => UMP. UMP + Diphosphate <=> Uracil + 5-Phospho-alpha-D-ribose 1-diphosphate (R00966, EC 2.4.2.9). Catalysed by uracil phosphoribosyltransferase: upp (CM3_00160).
- dUMP => dUDP. ATP + dUMP <=> ADP + dUDP (R02098, EC 2.7.4.9). Catalysed by dTMP kinase: CM3_00030.
- Deoxyuridine => dUMP. ATP + Deoxyuridine <=> ADP + dUMP (R02099, EC 2.7.1.21). Catalysed by thymidine kinase: CM3_00190.
- Deoxyuridine <=> Uracil. Deoxyuridine + Orthophosphate <=> Uracil + 2-Deoxy-D-ribose 1-phosphate (R02484, EC 2.4.2.4). Catalysed by thymidine phosphorylase: deoA (CM3_00290).
- Thymidine => dTMP. ATP + Thymidine <=> ADP + dTMP (R01567, EC 2.7.1.21). Catalysed by thymidine kinase: CM3_00190.
- Thymidine <=> Thymine + 2-Deoxy-D-ribose 1-phosphate. Thymidine + Orthophosphate <=> Thymine + 2-Deoxy-D-ribose 1-phosphate (R01570, EC 2.4.2.4). Catalysed by thymidine phosphorylase: deoA.
- CMP <=> CDP. ATP + CMP <=> ADP + CDP (R00512, EC 2.7.4.25). Catalysed by CMP/dCMP kinase: cmk (CM3_02075).
- CDP => dCDP. dCDP + Thioredoxin disulfide + H2O <=> Thioredoxin + CDP (R02024, EC 1.17.4.1). Catalysed by ribonucleoside-diphosphate reductase alpha chain: CM3_01465; ribonucleoside-diphosphate reductase beta chain: nrdF.
- dCMP <=> dCDP. ATP + dCMP <=> ADP + dCDP (R01665, EC 2.7.4.25). Catalysed by CMP/dCMP kinase: cmk.
- Deoxycytidine => Deoxyuridine. Deoxycytidine + H2O <=> Deoxyuridine + Ammonia (R02485, EC 3.5.4.5). Catalysed by cytidine deaminase: CM3_00295.
- Cytidine => Uridine. Cytidine + H2O <=> Uridine + Ammonia (R01878, EC 3.5.4.5). Catalysed by cytidine deaminase: CM3_00295.
- 2',3'-Cyclic UMP => 3'-UMP. 2',3'-Cyclic UMP + H2O <=> 3'-UMP (R03538, EC 3.1.4.16). Catalysed by 2',3'-cyclic-nucleotide 2'-phosphodiesterase: CM3_01545.
- 2',3'-Cyclic CMP => 3'-CMP. 2',3'-Cyclic CMP + H2O <=> 3'-CMP (R03929, EC 3.1.4.16). Catalysed by 2',3'-cyclic-nucleotide 2'-phosphodiesterase: CM3_01545.
